One subsystem of Core_model_1_0_0_alpha (Subasree514/Flux_Simulations), a genome-scale metabolic model of an organism or community that the file does not name: 5 reactions.

1. 2-ISOPROPYLMALATESYN-RXN:NIL, EC 2.3.3.13
   H2O + 2-KETO-ISOVALERATE + ACETYL-COA -> H+ + 3-CARBOXY-3-HYDROXY-ISOCAPROATE + CO-A  (plastid)

2. 3-ISOPROPYLMALISOM-RXN:NIL, EC 4.2.1.33
   3-CARBOXY-3-HYDROXY-ISOCAPROATE -> 2-isopropylmaleate + H2O  (plastid)

3. RXN-8991:NIL, EC 4.2.1.33
   H2O + 2-isopropylmaleate -> 2-D-THREO-HYDROXY-3-CARBOXY-ISOCAPROATE  (plastid)

4. 3-ISOPROPYLMALDEHYDROG-RXN:3-isopropylmalate dehydrogenase, EC 1.1.1.85
   NAD + 2-D-THREO-HYDROXY-3-CARBOXY-ISOCAPROATE -> (2S)-2-isopropyl-3-oxosuccinate + H+ + NADH  (plastid)

5. RXN-7800:NIL
   H+ + (2S)-2-isopropyl-3-oxosuccinate -> CARBON-DIOXIDE + 2K-4CH3-PENTANOATE  (plastid)

Subsystem: leucinebiosynthesis